Transport, Inner Membrane in Achromobacter xylosoxidans (part 2 of 2)
Subsystem of Achromobacter xylosoxidans HH1101_G1394 (cristalzucsd/Achromobacter_xylosoxidans), a genome-scale metabolic model of Achromobacter xylosoxidans. It holds 253 reactions and 198 genes.
The model file names no subsystems; reactions are grouped by the subsystem or pathway that their identifiers have in BiGG, VMH, KEGG or MetaCyc, so a group may be only a fragment of its pathway.

127. Hydrogen transport diffusion (periplasm)
   Hydrogen [periplasm] <=> Hydrogen [cytoplasm]
   Genes: none (spontaneous)
   MetaNetX MNXR100495

128. D-glucosamine transport via PEP:Pyr PTS (periplasm)
   Phosphoenolpyruvate [cytoplasm] + D-Glucosamine [periplasm] => D-Glucosamine 6-phosphate [cytoplasm] + Pyruvate [cytoplasm]
   Genes: fig|222.470.peg.4041
   MetaNetX MNXR100034

129. KDO(2)-lipid IV A transport via ABC system (periplasm)
   ATP [cytoplasm] + H2O [cytoplasm] + KDO(2)-lipid IV(A) [cytoplasm] => H+ [cytoplasm] + ADP [cytoplasm] + Phosphate [cytoplasm] + KDO(2)-lipid IV(A) [periplasm]
   Genes: fig|222.470.peg.3868
   Rhea 35248, 35249; MetaNetX MNXR100899

130. Phosphatidylethanolamine transport via ABC system (n-C14:1, periplasm)
   ATP [cytoplasm] + Phosphatidylethanolamine (ditetradec-7-enoyl, n-C14:1) [cytoplasm] + H2O [cytoplasm] => H+ [cytoplasm] + ADP [cytoplasm] + Phosphate [cytoplasm] + Phosphatidylethanolamine (ditetradec-7-enoyl, n-C14:1) [periplasm]
   Genes: fig|222.470.peg.3868
   MetaNetX MNXR102443

131. Phosphatidylethanolamine transport via ABC system (n-C16:0, periplasm)
   ATP [cytoplasm] + Phosphatidylethanolamine (dihexadecanoyl, n-C16:0) [cytoplasm] + H2O [cytoplasm] => H+ [cytoplasm] + ADP [cytoplasm] + Phosphate [cytoplasm] + Phosphatidylethanolamine (dihexadecanoyl, n-C16:0) [periplasm]
   Genes: fig|222.470.peg.3868
   MetaNetX MNXR102444

132. Phosphatidylethanolamine transport via ABC system (n-C16:1, periplasm)
   ATP [cytoplasm] + H2O [cytoplasm] + Phosphatidylethanolamine (dihexadec-9enoyl, n-C16:1) [cytoplasm] => H+ [cytoplasm] + ADP [cytoplasm] + Phosphate [cytoplasm] + Phosphatidylethanolamine (dihexadec-9enoyl, n-C16:1) [periplasm]
   Genes: fig|222.470.peg.3868
   MetaNetX MNXR102445

133. Phosphatidylglycerol transport via ABC system (n-C14:0, periplasm)
   ATP [cytoplasm] + H2O [cytoplasm] + Phosphatidylglycerol (ditetradecanoyl, n-C14:0) [cytoplasm] => H+ [cytoplasm] + ADP [cytoplasm] + Phosphate [cytoplasm] + Phosphatidylglycerol (ditetradecanoyl, n-C14:0) [periplasm]
   Genes: fig|222.470.peg.3868
   MetaNetX MNXR102517

134. Phosphatidylglycerol transport via ABC system (n-C14:1, periplasm)
   ATP [cytoplasm] + H2O [cytoplasm] + Phosphatidylglycerol (ditetradec-7-enoyl, n-C14:1) [cytoplasm] => H+ [cytoplasm] + Phosphatidylglycerol (ditetradec-7-enoyl, n-C14:1) [periplasm] + ADP [cytoplasm] + Phosphate [cytoplasm]
   Genes: fig|222.470.peg.3868
   MetaNetX MNXR102518

135. Phosphatidylglycerol transport via ABC system (n-C18:0, periplasm)
   ATP [cytoplasm] + Phosphatidylglycerol (dioctadecanoyl, n-C18:0) [cytoplasm] + H2O [cytoplasm] => H+ [cytoplasm] + ADP [cytoplasm] + Phosphate [cytoplasm] + Phosphatidylglycerol (dioctadecanoyl, n-C18:0) [periplasm]
   Genes: fig|222.470.peg.3868
   MetaNetX MNXR102521

136. Phosphatidylglycerol transport via ABC system (n-C18:1, periplasm)
   ATP [cytoplasm] + H2O [cytoplasm] + Phosphatidylglycerol (dioctadec-11-enoyl, n-C18:1) [cytoplasm] => H+ [cytoplasm] + ADP [cytoplasm] + Phosphate [cytoplasm] + Phosphatidylglycerol (dioctadec-11-enoyl, n-C18:1) [periplasm]
   Genes: fig|222.470.peg.3868
   MetaNetX MNXR102524

137. Phosphatidylglycerophosphate transport via ABC system (n-C14:1, periplasm)
   Phosphatidylglycerophosphate (ditetradec-7-enoyl, n-C14:1) [cytoplasm] + ATP [cytoplasm] + H2O [cytoplasm] => H+ [cytoplasm] + ADP [cytoplasm] + Phosphate [cytoplasm] + Phosphatidylglycerophosphate (ditetradec-7-enoyl, n-C14:1) [periplasm]
   Genes: fig|222.470.peg.3868
   MetaNetX MNXR102552

138. Phosphatidylglycerophosphate transport via ABC system (n-C16:0, periplasm)
   ATP [cytoplasm] + Phosphatidylglycerophosphate (dihexadecanoyl, n-C16:0) [cytoplasm] + H2O [cytoplasm] => H+ [cytoplasm] + Phosphatidylglycerophosphate (dihexadecanoyl, n-C16:0) [periplasm] + ADP [cytoplasm] + Phosphate [cytoplasm]
   Genes: fig|222.470.peg.3868
   MetaNetX MNXR102553

139. Phosphatidylglycerophosphate transport via ABC system (n-C18:0, periplasm)
   ATP [cytoplasm] + H2O [cytoplasm] + Phosphatidylglycerophosphate (dioctadecanoyl, n-C18:0) [cytoplasm] => H+ [cytoplasm] + ADP [cytoplasm] + Phosphate [cytoplasm] + Phosphatidylglycerophosphate (dioctadecanoyl, n-C18:0) [periplasm]
   Genes: fig|222.470.peg.2856
   MetaNetX MNXR102555

140. Phosphatidate transport via ABC system (n-C14:0, periplasm)
   1,2-ditetradecanoyl-sn-glycerol 3-phosphate [cytoplasm] + ATP [cytoplasm] + H2O [cytoplasm] => H+ [cytoplasm] + ADP [cytoplasm] + Phosphate [cytoplasm] + 1,2-ditetradecanoyl-sn-glycerol 3-phosphate [periplasm]
   Genes: fig|222.470.peg.3868
   MetaNetX MNXR102305

141. Phosphatidylglycerol transport via ABC system (n-C12:0, periplasm)
   Phosphatidylglycerol (didodecanoyl, n-C12:0) [cytoplasm] + ATP [cytoplasm] + H2O [cytoplasm] => H+ [cytoplasm] + ADP [cytoplasm] + Phosphate [cytoplasm] + Phosphatidylglycerol (didodecanoyl, n-C12:0) [periplasm]
   Genes: fig|222.470.peg.3868
   MetaNetX MNXR102516

142. Phosphatidylethanolamine transport via ABC system (n-C14:0, periplasm)
   ATP [cytoplasm] + H2O [cytoplasm] + Phosphatidylethanolamine (ditetradecanoyl, n-C14:0) [cytoplasm] => H+ [cytoplasm] + Phosphatidylethanolamine (ditetradecanoyl, n-C14:0) [periplasm] + ADP [cytoplasm] + Phosphate [cytoplasm]
   Genes: fig|222.470.peg.3868
   MetaNetX MNXR102442

143. Phosphatidate transport via ABC system (n-C14:1, periplasm)
   1,2-ditetradec-7-enoyl-sn-glycerol 3-phosphate [cytoplasm] + ATP [cytoplasm] + H2O [cytoplasm] => H+ [cytoplasm] + ADP [cytoplasm] + Phosphate [cytoplasm] + 1,2-ditetradec-7-enoyl-sn-glycerol 3-phosphate [periplasm]
   Genes: fig|222.470.peg.3868
   MetaNetX MNXR102306

144. Phosphatidate transport via ABC system (n-C16:1, periplasm)
   ATP [cytoplasm] + 1,2-dihexadec-9-enoyl-sn-glycerol 3-phosphate [cytoplasm] + H2O [cytoplasm] => H+ [cytoplasm] + ADP [cytoplasm] + Phosphate [cytoplasm] + 1,2-dihexadec-9-enoyl-sn-glycerol 3-phosphate [periplasm]
   Genes: fig|222.470.peg.3868
   MetaNetX MNXR102308

145. Phosphatidate transport via ABC system (n-C18:0, periplasm)
   ATP [cytoplasm] + H2O [cytoplasm] + 1,2-dioctadecanoyl-sn-glycerol 3-phosphate [cytoplasm] => H+ [cytoplasm] + ADP [cytoplasm] + Phosphate [cytoplasm] + 1,2-dioctadecanoyl-sn-glycerol 3-phosphate [periplasm]
   Genes: fig|222.470.peg.3868
   MetaNetX MNXR102309

146. Phosphatidylethanolamine transport via ABC system (n-C12:0, periplasm)
   ATP [cytoplasm] + Phosphatidylethanolamine (didodecanoyl, n-C12:0) [cytoplasm] + H2O [cytoplasm] => H+ [cytoplasm] + Phosphatidylethanolamine (didodecanoyl, n-C12:0) [periplasm] + ADP [cytoplasm] + Phosphate [cytoplasm]
   Genes: fig|222.470.peg.3868
   MetaNetX MNXR102441

147. Phosphatidylethanolamine transport via ABC system (n-C18:0, periplasm)
   ATP [cytoplasm] + H2O [cytoplasm] + Phosphatidylethanolamine (dioctadecanoyl, n-C18:0) [cytoplasm] => H+ [cytoplasm] + ADP [cytoplasm] + Phosphate [cytoplasm] + Phosphatidylethanolamine (dioctadecanoyl, n-C18:0) [periplasm]
   Genes: fig|222.470.peg.3868
   MetaNetX MNXR102450

148. Thiol:disulfide reductase (DsbC)
   Fused thiol:disulfide interchange protein (reduced) [cytoplasm] + Protein disulfide isomerase II (oxidized) [periplasm] => Fused thiol:disulfide interchange protein (oxidized) [cytoplasm] + Protein disulfide isomerase II (reduced) [periplasm]
   Genes: fig|222.470.peg.1673
   MetaNetX MNXR104764

149. Phosphatidylethanolamine transport via ABC system (n-C18:1, periplasm)
   ATP [cytoplasm] + Phosphatidylethanolamine (dioctadec-11-enoyl, n-C18:1) [cytoplasm] + H2O [cytoplasm] => H+ [cytoplasm] + ADP [cytoplasm] + Phosphate [cytoplasm] + Phosphatidylethanolamine (dioctadec-11-enoyl, n-C18:1) [periplasm]
   Genes: fig|222.470.peg.3868
   MetaNetX MNXR102459

150. Thiol:disulfide reductase (DsbG)
   Fused thiol:disulfide interchange protein (reduced) [cytoplasm] + Periplasmic disulfide isomerase/thiol-disulphide oxidase (oxidized) [periplasm] => Fused thiol:disulfide interchange protein (oxidized) [cytoplasm] + Periplasmic disulfide isomerase/thiol-disulphide oxidase (reduced) [periplasm]
   Genes: fig|222.470.peg.2942 or fig|222.470.peg.2128
   MetaNetX MNXR104765

151. 5-Dehydro-D-gluconate transport via proton symport, reversible (periplasm)
   H+ [periplasm] + 5-Dehydro-D-gluconate [periplasm] <=> H+ [cytoplasm] + 5-Dehydro-D-gluconate [cytoplasm]
   Genes: fig|222.470.peg.1879
   Rhea 28820, 28822; MetaNetX MNXR95066

152. D-galactonate transport via proton symport (periplasm)
   H+ [periplasm] + D-Galactonate [periplasm] => H+ [cytoplasm] + D-Galactonate [cytoplasm]
   Genes: fig|222.470.peg.2590
   Rhea 29836, 29838; MetaNetX MNXR99960

153. L-alanine transport in via sodium symport (periplasm)
   Sodium [periplasm] + L-Alanine [periplasm] => L-Alanine [cytoplasm] + Sodium [cytoplasm]
   Rhea 29286, 29283; MetaNetX MNXR95692

154. Na+/Propionate symporter (periplasm)
   Sodium [periplasm] + Propionate (n-C3:0) [periplasm] => Propionate (n-C3:0) [cytoplasm] + Sodium [cytoplasm]
   Genes: fig|222.470.peg.5176
   MetaNetX MNXR103093

155. Orotate transport via proton symport (2 H) (periplasm)
   2 H+ [periplasm] + Orotate [periplasm] => 2 H+ [cytoplasm] + Orotate [cytoplasm]
   Genes: fig|222.470.peg.2973
   Rhea 29349, 29348; MetaNetX MNXR102229

156. D-Malate transport via proton symport (2 H) (periplasm)
   2 H+ [periplasm] + D-Malate [periplasm] => 2 H+ [cytoplasm] + D-Malate [cytoplasm]
   Genes: fig|222.470.peg.3880
   Rhea 28715, 28716; MetaNetX MNXR101340

157. Fructoselysine transport via proton symport (periplasm)
   H+ [periplasm] + Fructoselysine [periplasm] => H+ [cytoplasm] + Fructoselysine [cytoplasm]
   Genes: fig|222.470.peg.5823
   MetaNetX MNXR99656

158. Psicoselysine transport via proton symport (periplasm)
   H+ [periplasm] + Psicoselysine [periplasm] => H+ [cytoplasm] + Psicoselysine [cytoplasm]
   Genes: fig|222.470.peg.5823
   MetaNetX MNXR103227

159. L-galactonate transport via proton symport (periplasm)
   H+ [periplasm] + L-Galactonate [periplasm] => H+ [cytoplasm] + L-Galactonate [cytoplasm]
   Genes: fig|222.470.peg.2590
   Rhea 28823, 28824; MetaNetX MNXR99958

160. Methanol reversible transport via diffusion (periplasm)
   Methanol [periplasm] <=> Methanol [cytoplasm]
   Genes: none (spontaneous)
   Rhea 34873, 34872; MetaNetX MNXR101464

161. Ethanol reversible transport via diffusion (periplasm)
   Ethanol [periplasm] <=> Ethanol [cytoplasm]
   Genes: none (spontaneous)
   Rhea 35269, 35267; MetaNetX MNXR97980

162. 2-Deoxy-D-glucose transport via PEP:Pyr PTS (periplasm)
   Phosphoenolpyruvate [cytoplasm] + 2 Deoxy D glucose [periplasm] => 2 Deoxy D glucose 6 phosphate [cytoplasm] + Pyruvate [cytoplasm]
   Genes: fig|222.470.peg.4041

163. Arbutin transport via PEP:Pyr PTS (periplasm)
   Phosphoenolpyruvate [cytoplasm] + Arbutin [periplasm] => Arbutin 6-phosphate [cytoplasm] + Pyruvate [cytoplasm]
   Genes: fig|222.470.peg.4041
   Rhea 34944, 34945; MetaNetX MNXR95932

164. Dimethyl sulfoxide transport via diffusion (periplasm)
   Dimethyl sulfoxide [periplasm] <=> Dimethyl sulfoxide [cytoplasm]
   Genes: none (spontaneous)
   Rhea 29700, 29701; MetaNetX MNXR97533

165. Pyridoxal import
   Pyridoxal [periplasm] => Pyridoxal [cytoplasm]
   Rhea 28462, 28465; MetaNetX MNXR103370

166. Na+/ 2,3-Dioxo-L-gulonate symport (periplasm)
   Sodium [periplasm] + 2,3-Dioxo-L-gulonate [periplasm] => 2,3-Dioxo-L-gulonate [cytoplasm] + Sodium [cytoplasm]
   Genes: fig|222.470.peg.4017 and fig|222.470.peg.4016

167. Chitobiose transport via PEP:Pyr PTS (periplasm)
   N,N'-diacetylchitobiose [periplasm] + Phosphoenolpyruvate [cytoplasm] => Diacetylchitobiose-6-phosphate [cytoplasm] + Pyruvate [cytoplasm]
   Genes: fig|222.470.peg.4041 and fig|222.470.peg.3051
   MetaNetX MNXR138170

168. F- efflux transport
   Fluoride [cytoplasm] => Fluoride [periplasm]
   Genes: fig|222.470.peg.3995

169. L-tryptophan transport out (periplasm)
   L-Tryptophan [cytoplasm] => L-Tryptophan [periplasm]
   Genes: fig|222.470.peg.3796

170. L-tyrosine transport out (periplasm)
   L-Tyrosine [cytoplasm] => L-Tyrosine [periplasm]
   Genes: fig|222.470.peg.3796

171. L-phenylalanine transport out (periplasm)
   L-Phenylalanine [cytoplasm] => L-Phenylalanine [periplasm]
   Genes: fig|222.470.peg.3796

172. Quinate transport (periplasm)
   Quinate [periplasm] <=> Quinate [cytoplasm]
   Rhea 35197, 35195; MetaNetX MNXR103397

173. Sn-Glycerol 2-phosphate transport via ABC system (periplasm)
   ATP [cytoplasm] + Glycerol 2-phosphate [periplasm] + H2O [cytoplasm] => H+ [cytoplasm] + ADP [cytoplasm] + Phosphate [cytoplasm] + Glycerol 2-phosphate [cytoplasm]
   Genes: fig|222.470.peg.5874 and fig|222.470.peg.5871 and fig|222.470.peg.5872 and fig|222.470.peg.5873
   Rhea 34761, 34759; MetaNetX MNXR100318

174. Cystine efflux transport
   L Cystine [cytoplasm] => L Cystine [periplasm]
   Genes: fig|222.470.peg.3449

175. Autoinducer-2 ABC transporter
   (2R,4S)-2-methyl-2,3,3,4-tetrahydroxytetrahydrofuran [periplasm] + ATP [cytoplasm] + H2O [cytoplasm] => H+ [cytoplasm] + (2R,4S)-2-methyl-2,3,3,4-tetrahydroxytetrahydrofuran [cytoplasm] + ADP [cytoplasm] + Phosphate [cytoplasm]
   Genes: fig|222.470.peg.405

176. 4-hydroxybenzoate transport out via antiporter
   H+ [periplasm] + 4-Hydroxybenzoate [cytoplasm] => H+ [cytoplasm] + 4-Hydroxybenzoate [periplasm]
   Genes: fig|222.470.peg.4629

177. Guanosine transport out via proton antiport (periplasm)
   H+ [periplasm] + Guanosine [cytoplasm] => H+ [cytoplasm] + Guanosine [periplasm]
   Genes: fig|222.470.peg.5433

178. Inosine transport out via proton antiport (perisplasm)
   H+ [periplasm] + Inosine [cytoplasm] => H+ [cytoplasm] + Inosine [periplasm]
   Genes: fig|222.470.peg.5433

179. L-isoleucine reversible transport via proton symport (periplasm)
   H+ [periplasm] + L-Isoleucine [periplasm] => H+ [cytoplasm] + L-Isoleucine [cytoplasm]
   MetaNetX MNXR100822

180. 1-O-methyl-Beta-D-glucuronate transport via proton symport (periplasm)
   H+ [periplasm] + 1-O-methyl-Beta-D-glucuronate [periplasm] => 1-O-methyl-Beta-D-glucuronate [cytoplasm] + H+ [cytoplasm]

181. Copper transport out via permease (no H+)
   Cu+ [cytoplasm] => Cu+ [periplasm]
   Genes: fig|222.470.peg.5478 or fig|222.470.peg.450 or fig|222.470.peg.1872 or fig|222.470.peg.450 or fig|222.470.peg.204 or fig|222.470.peg.4818 or fig|222.470.peg.4818

182. Uric acid transporter
   H+ [periplasm] + Urate [periplasm] => H+ [cytoplasm] + Urate [cytoplasm]
   Genes: fig|222.470.peg.570 or fig|222.470.peg.2578

183. Methylpshophonic acid abc transporter
   Methylphosphonic acid [periplasm] + ATP [cytoplasm] + H2O [cytoplasm] => H+ [cytoplasm] + Methylphosphonic acid [cytoplasm] + ADP [cytoplasm] + Phosphate [cytoplasm]
   Genes: fig|222.470.peg.668 and fig|222.470.peg.670 and (fig|222.470.peg.669 or fig|222.470.peg.669)

184. L-valine reversible transport via proton symport (periplasm)
   L-Valine [periplasm] + H+ [periplasm] => H+ [cytoplasm] + L-Valine [cytoplasm]
   MetaNetX MNXR105188

185. (S)-Propane-1,2-diol facilitated transport (periplasm)
   (S)-Propane-1,2-diol [periplasm] <=> (S)-Propane-1,2-diol [cytoplasm]
   MetaNetX MNXR94684

186. Fumarate transport via proton symport (3 H) (periplasm)
   Fumarate [periplasm] + 3 H+ [periplasm] => 3 H+ [cytoplasm] + Fumarate [cytoplasm]
   MetaNetX MNXR99712

187. Transport of poly-?-1,6-N-acetyl-D-glucosamine (poly-?-1,6-N-acetyl-D-glucosamine synthase)
   Poly-?-1,6-N-acetyl-D-glucosamine [cytoplasm] => Poly-?-1,6-N-acetyl-D-glucosamine [periplasm]
   Genes: fig|222.470.peg.5241

188. Allantoin transport in via proton symport (periplasm)
   H+ [periplasm] + Allantoin [periplasm] <=> H+ [cytoplasm] + Allantoin [cytoplasm]
   Genes: fig|222.470.peg.4275
   MetaNetX MNXR95770

189. 2-Acyl-sn-glycero-3-phosphatidate (n-C14:1) transporter via facilitated diffusion (periplasm)
   2-tetradec-7-enoyl-sn-glycerol 3-phosphate [periplasm] => 2-tetradec-7-enoyl-sn-glycerol 3-phosphate [cytoplasm]
   Genes: fig|222.470.peg.3361
   MetaNetX MNXR94745

190. 2-Acyl-sn-glycero-3-phosphatidate (n-C18:0) transporter via facilitated diffusion (periplasm)
   2-octadecanoyl-sn-glycerol 3-phosphate [periplasm] => 2-octadecanoyl-sn-glycerol 3-phosphate [cytoplasm]
   Genes: fig|222.470.peg.3361
   MetaNetX MNXR94748

191. 2-Acyl-sn-glycero-3-phosphatidate (n-C16:0) transporter via facilitated diffusion (periplasm)
   2-hexadecanoyl-sn-glycerol 3-phosphate [periplasm] => 2-hexadecanoyl-sn-glycerol 3-phosphate [cytoplasm]
   Genes: fig|222.470.peg.3361
   MetaNetX MNXR94746

192. 2-Acyl-sn-glycero-3-phosphatidate (n-C14:0) transporter via facilitated diffusion (periplasm)
   2-tetradecanoyl-sn-glycerol 3-phosphate [periplasm] => 2-tetradecanoyl-sn-glycerol 3-phosphate [cytoplasm]
   Genes: fig|222.470.peg.3361
   MetaNetX MNXR94744

193. 2-Acyl-sn-glycero-3-phosphoethanolamine (n-C18:1) transporter via facilitated diffusion (periplasm)
   2-Acyl-sn-glycero-3-phosphoethanolamine (n-C18:1) [periplasm] => 2-Acyl-sn-glycero-3-phosphoethanolamine (n-C18:1) [cytoplasm]
   Genes: fig|222.470.peg.3361
   MetaNetX MNXR94756

194. 2-Acyl-sn-glycero-3-phosphoglycerol (n-C12:0) transporter via facilitated diffusion (periplasm)
   2-Acyl-sn-glycero-3-phosphoglycerol (n-C12:0) [periplasm] => 2-Acyl-sn-glycero-3-phosphoglycerol (n-C12:0) [cytoplasm]
   Genes: fig|222.470.peg.3361
   MetaNetX MNXR94764

195. 2-Acyl-sn-glycero-3-phosphatidate (n-C18:1) transporter via facilitated diffusion (periplasm)
   2-octadec-11-enoyl-sn-glycerol 3-phosphate [periplasm] => 2-octadec-11-enoyl-sn-glycerol 3-phosphate [cytoplasm]
   Genes: fig|222.470.peg.3361
   MetaNetX MNXR94749

196. 2-Acyl-sn-glycero-3-phosphatidate (n-C16:1) transporter via facilitated diffusion (periplasm)
   2-hexadec-9-enoyl-sn-glycerol 3-phosphate [periplasm] => 2-hexadec-9-enoyl-sn-glycerol 3-phosphate [cytoplasm]
   Genes: fig|222.470.peg.3361
   MetaNetX MNXR94747

197. 2-Acyl-sn-glycero-3-phosphoethanolamine (n-C16:1) transporter via facilitated diffusion (periplasm)
   2-Acyl-sn-glycero-3-phosphoethanolamine (n-C16:1) [periplasm] => 2-Acyl-sn-glycero-3-phosphoethanolamine (n-C16:1) [cytoplasm]
   Genes: fig|222.470.peg.3361
   MetaNetX MNXR94754

198. 2-Acyl-sn-glycero-3-phosphoethanolamine (n-C14:1) transporter via facilitated diffusion (periplasm)
   2-Acyl-sn-glycero-3-phosphoethanolamine (n-C14:1) [periplasm] => 2-Acyl-sn-glycero-3-phosphoethanolamine (n-C14:1) [cytoplasm]
   Genes: fig|222.470.peg.3361
   MetaNetX MNXR94752

199. 2-Acyl-sn-glycero-3-phosphoethanolamine (n-C18:0) transporter via facilitated diffusion (periplasm)
   2-Acyl-sn-glycero-3-phosphoethanolamine (n-C18:0) [periplasm] => 2-Acyl-sn-glycero-3-phosphoethanolamine (n-C18:0) [cytoplasm]
   Genes: fig|222.470.peg.3361
   MetaNetX MNXR94755

200. 2-Acyl-sn-glycero-3-phosphoethanolamine (n-C16:0) transporter via facilitated diffusion (periplasm)
   2-Acyl-sn-glycero-3-phosphoethanolamine (n-C16:0) [periplasm] => 2-Acyl-sn-glycero-3-phosphoethanolamine (n-C16:0) [cytoplasm]
   Genes: fig|222.470.peg.3361
   MetaNetX MNXR94753

201. 2-Acyl-sn-glycero-3-phosphoethanolamine (n-C14:0) transporter via facilitated diffusion (periplasm)
   2-Acyl-sn-glycero-3-phosphoethanolamine (n-C14:0) [periplasm] => 2-Acyl-sn-glycero-3-phosphoethanolamine (n-C14:0) [cytoplasm]
   Genes: fig|222.470.peg.3361
   MetaNetX MNXR94751

202. 2-Acyl-sn-glycero-3-phosphoglycerol (n-C16:0) transporter via facilitated diffusion (periplasm)
   2-Acyl-sn-glycero-3-phosphoglycerol (n-C16:0) [periplasm] => 2-Acyl-sn-glycero-3-phosphoglycerol (n-C16:0) [cytoplasm]
   Genes: fig|222.470.peg.3361
   MetaNetX MNXR94767

203. 2-Acyl-sn-glycero-3-phosphoglycerol (n-C14:0) transporter via facilitated diffusion (periplasm)
   2-Acyl-sn-glycero-3-phosphoglycerol (n-C14:0) [periplasm] => 2-Acyl-sn-glycero-3-phosphoglycerol (n-C14:0) [cytoplasm]
   Genes: fig|222.470.peg.3361
   MetaNetX MNXR94765

204. 2-Acyl-sn-glycero-3-phosphoglycerol (n-C18:1) transporter via facilitated diffusion (periplasm)
   2-Acyl-sn-glycero-3-phosphoglycerol (n-C18:1) [periplasm] => 2-Acyl-sn-glycero-3-phosphoglycerol (n-C18:1) [cytoplasm]
   Genes: fig|222.470.peg.3361
   MetaNetX MNXR94770

205. 2-Acyl-sn-glycero-3-phosphoglycerol (n-C16:1) transporter via facilitated diffusion (periplasm)
   2-Acyl-sn-glycero-3-phosphoglycerol (n-C16:1) [periplasm] => 2-Acyl-sn-glycero-3-phosphoglycerol (n-C16:1) [cytoplasm]
   Genes: fig|222.470.peg.3361
   MetaNetX MNXR94768

206. 2-Acyl-sn-glycero-3-phosphoglycerol (n-C14:1) transporter via facilitated diffusion (periplasm)
   2-Acyl-sn-glycero-3-phosphoglycerol (n-C14:1) [periplasm] => 2-Acyl-sn-glycero-3-phosphoglycerol (n-C14:1) [cytoplasm]
   Genes: fig|222.470.peg.3361
   MetaNetX MNXR94766

207. 2-Acyl-sn-glycero-3-phosphoglycerol (n-C18:0) transporter via facilitated diffusion (periplasm)
   2-Acyl-sn-glycero-3-phosphoglycerol (n-C18:0) [periplasm] => 2-Acyl-sn-glycero-3-phosphoglycerol (n-C18:0) [cytoplasm]
   Genes: fig|222.470.peg.3361
   MetaNetX MNXR94769

208. 2-Acyl-sn-glycero-3-phosphatidate (n-C12:0) transporter via facilitated diffusion (periplasm)
   2-dodecanoyl-sn-glycerol 3-phosphate [periplasm] => 2-dodecanoyl-sn-glycerol 3-phosphate [cytoplasm]
   Genes: fig|222.470.peg.3361
   MetaNetX MNXR94743

209. 2-Acyl-sn-glycero-3-phosphoethanolamine (n-C12:0) transporter via facilitated diffusion (periplasm)
   2-Acyl-sn-glycero-3-phosphoethanolamine (n-C12:0) [periplasm] => 2-Acyl-sn-glycero-3-phosphoethanolamine (n-C12:0) [cytoplasm]
   Genes: fig|222.470.peg.3361
   MetaNetX MNXR94750

210. Manganese (Mn+2) transport in via proton symport (periplasm)
   H+ [periplasm] + Manganese [periplasm] => H+ [cytoplasm] + Manganese [cytoplasm]
   Genes: fig|222.470.peg.4050
   Rhea 29007, 29010; MetaNetX MNXR101681

211. 3-(3-hydroxyphenyl)propionate transport via proton symport, reversible (periplasm)
   H+ [periplasm] + 3-(3-hydroxy-phenyl)propionate [periplasm] <=> H+ [cytoplasm] + 3-(3-hydroxy-phenyl)propionate [cytoplasm]
   Genes: fig|222.470.peg.554
   Rhea 28910, 28907; MetaNetX MNXR100696

212. 3-phenylpropionate transport via proton symport, reversible (periplasm)
   Phenylpropanoate [periplasm] + H+ [periplasm] <=> H+ [cytoplasm] + Phenylpropanoate [cytoplasm]
   Genes: fig|222.470.peg.4669
   MetaNetX MNXR103135

213. 3-hydroxycinnamic acid transport via proton symport, reversible (periplasm)
   H+ [periplasm] + 3-hydroxycinnamic acid [periplasm] <=> H+ [cytoplasm] + 3-hydroxycinnamic acid [cytoplasm]
   Genes: fig|222.470.peg.554
   MetaNetX MNXR100570

214. Ethanesulfonate transport via ABC system (periplasm)
   ATP [cytoplasm] + H2O [cytoplasm] + Ethanesulfonate [periplasm] => H+ [cytoplasm] + ADP [cytoplasm] + Phosphate [cytoplasm] + Ethanesulfonate [cytoplasm]
   Genes: fig|222.470.peg.1714 and fig|222.470.peg.1719 and fig|222.470.peg.1721
   MetaNetX MNXR97977

215. Cyanate transport via proton symport (periplasm)
   H+ [periplasm] + Cyanate [periplasm] => H+ [cytoplasm] + Cyanate [cytoplasm]
   Genes: fig|222.470.peg.3044
   Rhea 29233, 29232; MetaNetX MNXR96962

216. D-alanyl-D-alanine (DalaDala) transport via ABC system (periplasm)
   D-Alanyl-D-alanine [periplasm] + ATP [cytoplasm] + H2O [cytoplasm] => H+ [cytoplasm] + ADP [cytoplasm] + Phosphate [cytoplasm] + D-Alanyl-D-alanine [cytoplasm]
   MetaNetX MNXR95677

217. D-alanine transport in via proton symport (periplasm)
   H+ [periplasm] + D-Alanine [periplasm] => H+ [cytoplasm] + D-Alanine [cytoplasm]
   Rhea 28903, 28904; MetaNetX MNXR97135

218. L-threonine transport via ABC system (periplasm)
   ATP [cytoplasm] + L-Threonine [periplasm] + H2O [cytoplasm] => L-Threonine [cytoplasm] + H+ [cytoplasm] + ADP [cytoplasm] + Phosphate [cytoplasm]
   Genes: (fig|222.470.peg.3729 or fig|222.470.peg.5882 or fig|222.470.peg.5882 or fig|222.470.peg.5800 or fig|222.470.peg.5181 or fig|222.470.peg.2527 or fig|222.470.peg.2488) and (fig|222.470.peg.5881 or fig|222.470.peg.5799 or fig|222.470.peg.5180 or fig|222.470.peg.421 or fig|222.470.peg.2528 or fig|222.470.peg.2489) and (fig|222.470.peg.5880 or fig|222.470.peg.5179 or fig|222.470.peg.2529) and (fig|222.470.peg.5879 or fig|222.470.peg.5178 or fig|222.470.peg.2530) and (fig|222.470.peg.5878 or fig|222.470.peg.5866)
   MetaNetX MNXR104849

219. L-threonine efflux transport via proton antiport (periplasm)
   L-Threonine [cytoplasm] + H+ [periplasm] => H+ [cytoplasm] + L-Threonine [periplasm]
   Genes: fig|222.470.peg.2459
   Rhea 28997, 28998; MetaNetX MNXR104851

220. L-threonine  via sodium symport (periplasm)
   Sodium [periplasm] + L-Threonine [periplasm] => L-Threonine [cytoplasm] + Sodium [cytoplasm]
   Genes: fig|222.470.peg.6018
   MetaNetX MNXR104842

221. L-threonine reversible transport via proton symport (periplasm)
   H+ [periplasm] + L-Threonine [periplasm] => L-Threonine [cytoplasm] + H+ [cytoplasm]
   Genes: fig|222.470.peg.5442 or fig|222.470.peg.5607
   Rhea 28886, 28885; MetaNetX MNXR104850

222. L-arginine transport via ABC system (periplasm), EC 3.6.3.21
   ATP [cytoplasm] + H2O [cytoplasm] + L-Arginine [periplasm] => H+ [cytoplasm] + L-Arginine [cytoplasm] + ADP [cytoplasm] + Phosphate [cytoplasm]
   Genes: (fig|222.470.peg.5653 and fig|222.470.peg.3114 and fig|222.470.peg.3115) or (fig|222.470.peg.4057 and fig|222.470.peg.3114 and fig|222.470.peg.4796 and fig|222.470.peg.5653 and fig|222.470.peg.4797)
   Rhea 29880, 29882; MetaNetX MNXR95952

223. Arginine/agmatine antiport (periplasm)
   Agmatine [cytoplasm] + L-Arginine [periplasm] <=> L-Arginine [cytoplasm] + Agmatine [periplasm]
   Genes: fig|222.470.peg.1088
   Rhea 29654, 29653; MetaNetX MNXR95938

224. L-arginine transport out via proton antiport (cytoplasm to periplasm)
   L-Arginine [cytoplasm] + H+ [periplasm] => H+ [cytoplasm] + L-Arginine [periplasm]
   Genes: fig|222.470.peg.487 or fig|222.470.peg.2329
   MetaNetX MNXR95954

225. Choline transport via ABC system (periplasm)
   ATP [cytoplasm] + Choline [periplasm] + H2O [cytoplasm] => H+ [cytoplasm] + Choline [cytoplasm] + ADP [cytoplasm] + Phosphate [cytoplasm]
   Genes: fig|222.470.peg.413 and fig|222.470.peg.412 and fig|222.470.peg.411
   Rhea 38715, 38718; MetaNetX MNXR96691

226. Choline transport via proton antiport (periplasm)
   H+ [periplasm] + Choline [cytoplasm] => H+ [cytoplasm] + Choline [periplasm]
   Genes: fig|222.470.peg.762

227. Choline transport via proton symport (periplasm)
   H+ [periplasm] + Choline [periplasm] => H+ [cytoplasm] + Choline [cytoplasm]
   Genes: fig|222.470.peg.3311
   Rhea 28843, 28845; MetaNetX MNXR96692

228. L-cysteine uptake via ABC system (periplasm), EC 3.6.3.21
   ATP [cytoplasm] + L-Cysteine [periplasm] + H2O [cytoplasm] => H+ [cytoplasm] + ADP [cytoplasm] + Phosphate [cytoplasm] + L-Cysteine [cytoplasm]
   Genes: fig|222.470.peg.3940 and fig|222.470.peg.3115 and fig|222.470.peg.3114
   Rhea 32798, 32796; MetaNetX MNXR97025

229. L-cysteine export via ABC system (cytoplasm to periplasm), EC 3.6.3.21
   L-Cysteine [cytoplasm] + ATP [cytoplasm] + H2O [cytoplasm] => H+ [cytoplasm] + ADP [cytoplasm] + Phosphate [cytoplasm] + L-Cysteine [periplasm]
   Genes: fig|222.470.peg.5426 and fig|222.470.peg.2374
   Rhea 32796, 32797; MetaNetX MNXR97026

230. L-cysteine export via facilitated transport
   L-Cysteine [cytoplasm] => L-Cysteine [periplasm]
   Genes: fig|222.470.peg.2003 or fig|222.470.peg.2329 or fig|222.470.peg.1961 or fig|222.470.peg.1927 or fig|222.470.peg.1896 or fig|222.470.peg.1271 or fig|222.470.peg.5300 or fig|222.470.peg.4985 or fig|222.470.peg.277 or fig|222.470.peg.2462 or fig|222.470.peg.2402 or fig|222.470.peg.2402
   Rhea 29655, 29656; MetaNetX MNXR97029

231. Formate transport via diffusion (cytoplasm to periplasm)
   Formate [cytoplasm] => Formate [periplasm]
   Rhea 29681, 29680; MetaNetX MNXR99620

232. Formate transport via proton symport (uptake only, periplasm)
   H+ [periplasm] + Formate [periplasm] => H+ [cytoplasm] + Formate [cytoplasm]
   Genes: fig|222.470.peg.3182
   MetaNetX MNXR99621

233. L-leucine transport via ABC system (periplasm)
   ATP [cytoplasm] + H2O [cytoplasm] + L-Leucine [periplasm] => H+ [cytoplasm] + ADP [cytoplasm] + Phosphate [cytoplasm] + L-Leucine [cytoplasm]
   Genes: (fig|222.470.peg.3729 or fig|222.470.peg.5882 or fig|222.470.peg.5882 or fig|222.470.peg.5800 or fig|222.470.peg.5181 or fig|222.470.peg.2527 or fig|222.470.peg.2488) and (fig|222.470.peg.5881 or fig|222.470.peg.5799 or fig|222.470.peg.5180 or fig|222.470.peg.421 or fig|222.470.peg.2528 or fig|222.470.peg.2489) and (fig|222.470.peg.5880 or fig|222.470.peg.5179 or fig|222.470.peg.2529) and (fig|222.470.peg.5879 or fig|222.470.peg.5178 or fig|222.470.peg.2530) and (fig|222.470.peg.5878 or fig|222.470.peg.5866)
   Rhea 29810, 29808; MetaNetX MNXR101054

234. L-leucine transport out via proton antiport (periplasm)
   H+ [periplasm] + L-Leucine [cytoplasm] => H+ [cytoplasm] + L-Leucine [periplasm]
   Genes: fig|222.470.peg.277

235. L-methionine transport via ABC system (periplasm)
   ATP [cytoplasm] + L-Methionine [periplasm] + H2O [cytoplasm] => H+ [cytoplasm] + ADP [cytoplasm] + L-Methionine [cytoplasm] + Phosphate [cytoplasm]
   Genes: ((fig|222.470.peg.1723 or fig|222.470.peg.1715 or fig|222.470.peg.1182 or fig|222.470.peg.5898 or fig|222.470.peg.5025 or fig|222.470.peg.2469 or fig|222.470.peg.2349) and (fig|222.470.peg.1717 or fig|222.470.peg.1184 or fig|222.470.peg.1184)) or fig|222.470.peg.1716 or fig|222.470.peg.1183 or fig|222.470.peg.5027
   Rhea 29780, 29779; MetaNetX MNXR101489

236. L-methionine tranport out via proton antiport (periplasm)
   H+ [periplasm] + L-Methionine [cytoplasm] => H+ [cytoplasm] + L-Methionine [periplasm]
   Genes: fig|222.470.peg.277

237. L-serine via sodium symport (periplasm)
   Sodium [periplasm] + L-Serine [periplasm] => L-Serine [cytoplasm] + Sodium [cytoplasm]
   Rhea 29576, 29577; MetaNetX MNXR104346

238. L-serine export via facilitated transport
   L-Serine [cytoplasm] => L-Serine [periplasm]
   Genes: fig|222.470.peg.2003

239. L-serine reversible transport via proton symport (periplasm)
   H+ [periplasm] + L-Serine [periplasm] => H+ [cytoplasm] + L-Serine [cytoplasm]
   Rhea 28888, 28887; MetaNetX MNXR104352

240. Glycine betaine transport via ABC system (periplasm)
   ATP [cytoplasm] + H2O [cytoplasm] + Glycine betaine [periplasm] => H+ [cytoplasm] + Glycine betaine [cytoplasm] + ADP [cytoplasm] + Phosphate [cytoplasm]
   Genes: fig|222.470.peg.412
   Rhea 32784, 32785; MetaNetX MNXR100314

241. Glycine betaine transport via proton antiport (periplasm)
   Glycine betaine [cytoplasm] + H+ [periplasm] => H+ [cytoplasm] + Glycine betaine [periplasm]
   Genes: fig|222.470.peg.412

242. Glycine betaine transport via proton symport (periplasm)
   H+ [periplasm] + Glycine betaine [periplasm] => H+ [cytoplasm] + Glycine betaine [cytoplasm]
   Genes: fig|222.470.peg.3311
   MetaNetX MNXR100315

243. L-lysine transport via ABC system (periplasm), EC 3.6.3.21
   ATP [cytoplasm] + H2O [cytoplasm] + L-Lysine [periplasm] => H+ [cytoplasm] + ADP [cytoplasm] + Phosphate [cytoplasm] + L-Lysine [cytoplasm]
   Genes: fig|222.470.peg.4057 and fig|222.470.peg.3114 and fig|222.470.peg.3115
   Rhea 29887, 29888; MetaNetX MNXR101265

244. L-lysine transport out via proton antiport (cytoplasm to periplasm)
   H+ [periplasm] + L-Lysine [cytoplasm] => H+ [cytoplasm] + L-Lysine [periplasm]
   Genes: fig|222.470.peg.487 or fig|222.470.peg.2329 or fig|222.470.peg.1961 or fig|222.470.peg.1927 or fig|222.470.peg.1896 or fig|222.470.peg.1271 or fig|222.470.peg.5300 or fig|222.470.peg.4985 or fig|222.470.peg.277 or fig|222.470.peg.2462 or fig|222.470.peg.2402 or fig|222.470.peg.2402
   MetaNetX MNXR101267

245. L-lysine transport in via proton symport (periplasm)
   H+ [periplasm] + L-Lysine [periplasm] => H+ [cytoplasm] + L-Lysine [cytoplasm]
   Genes: fig|222.470.peg.5823 or fig|222.470.peg.4620
   Rhea 28913, 28914; MetaNetX MNXR101266

246. Spermidine transport via ABC system (periplasm), EC 3.6.3.31
   ATP [cytoplasm] + Spermidine [periplasm] + H2O [cytoplasm] => H+ [cytoplasm] + ADP [cytoplasm] + Phosphate [cytoplasm] + Spermidine [cytoplasm]
   Genes: (fig|222.470.peg.3839 and fig|222.470.peg.3841 and fig|222.470.peg.460 and fig|222.470.peg.3841) or fig|222.470.peg.461
   Rhea 30000, 29999; MetaNetX MNXR104494

247. Spermidine transport out via proton antiport (periplasm)
   H+ [periplasm] + Spermidine [cytoplasm] => H+ [cytoplasm] + Spermidine [periplasm]
   Genes: fig|222.470.peg.762
   Rhea 28737, 28738; MetaNetX MNXR104497

248. Uracil transport in via proton symport (periplasm)
   H+ [periplasm] + Uracil [periplasm] => H+ [cytoplasm] + Uracil [cytoplasm]
   Genes: fig|222.470.peg.570 or fig|222.470.peg.570
   Rhea 29242, 29239; MetaNetX MNXR105148

249. Uracil export via facillitated diffusion (periplasm)
   Uracil [cytoplasm] => Uracil [periplasm]

250. Reduced glutathione via ABC system (periplasm)
   ATP [cytoplasm] + H2O [cytoplasm] + Reduced glutathione [periplasm] => H+ [cytoplasm] + Reduced glutathione [cytoplasm] + ADP [cytoplasm] + Phosphate [cytoplasm]
   Genes: fig|222.470.peg.3466 and fig|222.470.peg.3465 and (fig|222.470.peg.3463 or fig|222.470.peg.3463 or fig|222.470.peg.3463 or fig|222.470.peg.5504) and fig|222.470.peg.3464
   Rhea 29788, 29787; MetaNetX MNXR100448

251. Glutathione export via ABC system (cytoplasm to periplasm)
   Reduced glutathione [cytoplasm] + ATP [cytoplasm] + H2O [cytoplasm] => H+ [cytoplasm] + ADP [cytoplasm] + Phosphate [cytoplasm] + Reduced glutathione [periplasm]
   Genes: fig|222.470.peg.2375 and (fig|222.470.peg.2374 or fig|222.470.peg.2374)
   Rhea 29788, 29791; MetaNetX MNXR100447

252. Glycine transport in via proton symport (periplasm)
   H+ [periplasm] + Glycine [periplasm] => H+ [cytoplasm] + Glycine [cytoplasm]
   Genes: fig|222.470.peg.3311
   Rhea 28901, 28902; MetaNetX MNXR100368

253. Glycine transport via facillitated diffusion
   Glycine [cytoplasm] <=> Glycine [periplasm]
   Genes: fig|222.470.peg.4101